AGORA2 Salmonella enterica subsp enterica serovar Enteritidis str 22510 1: Purine synthesis
Organism: Salmonella enterica subsp enterica serovar Enteritidis str 22510 1
13 reactions and 12 genes.

reaction | equation | compartment | EC | gene rule | PMID
ADSL1r: adenylsuccinate lyase | N6-(1,2-Dicarboxyethyl)-AMP <-> AMP + Fumarate | cytosol | 4.3.2.2 | SEEE5101_RS34515 | -
ADSL2r: adenylosuccinate lyase | (S)-2-[5-Amino-1-(5-phospho-D-ribosyl)imidazole-4-carboxamido]succinate <-> 5-Amino-1-(5-Phospho-D-ribosyl)imidazole-4-carboxamide + Fumarate | cytosol | 4.3.2.2 | SEEE5101_RS34515 | -
AICART: Phosphoribosylaminoimidazolecarboxamide Formyltransferase | 10-Formyltetrahydrofolate + 5-Amino-1-(5-Phospho-D-ribosyl)imidazole-4-carboxamide <-> 5-Formamido-1-(5-phospho-D-ribosyl)imidazole-4-carboxamide + 5,6,7,8-Tetrahydrofolate | cytosol | 2.1.2.3 | 926037.3.416_12.peg | -
IMPC: IMP Cyclohydrolase | Water + IMP <-> 5-Formamido-1-(5-phospho-D-ribosyl)imidazole-4-carboxamide | cytosol | 2.1.2.3, 3.5.4.10 | 926037.3.416_12.peg | -
GLUPRT: Glutamine Phosphoribosyldiphosphate Amidotransferase | L-glutamine + Water + 5-Phospho-alpha-D-ribose 1-diphosphate -> L-glutamate + Diphosphate + 5-Phospho-beta-D-ribosylamine | cytosol | 2.4.2.14 | 926037.3.300.peg | -
PRAGS: phosphoribosylglycinamide synthetase | ATP + Glycine + 5-Phospho-beta-D-ribosylamine -> ADP + N1-(5-Phospho-D-ribosyl)glycinamide + proton + hydrogenphosphate | cytosol | 6.3.4.13 | 926037.3.417.peg | -
GARFTi: phosphoribosylglycinamide formyltransferase, irreversible | 10-Formyltetrahydrofolate + N1-(5-Phospho-D-ribosyl)glycinamide -> N2-Formyl-N1-(5-phospho-D-ribosyl)glycinamide + proton + 5,6,7,8-Tetrahydrofolate | cytosol | 2.1.2.2 | 926037.3.1946_4.peg or 926037.3.3021_3.peg | -
PRFGS: Phosphoribosylformylglycinamidine Synthase | ATP + N2-Formyl-N1-(5-phospho-D-ribosyl)glycinamide + L-glutamine + Water -> ADP + 2-(Formamido)-N1-(5-phospho-D-ribosyl)acetamidine + L-glutamate + proton + hydrogenphosphate | cytosol | 6.3.5.3 | 926037.3.663_5_6.peg or 926037.3.663_5_6.peg | -
PRAIS: phosphoribosylaminoimidazole synthase | ATP + 2-(Formamido)-N1-(5-phospho-D-ribosyl)acetamidine -> ADP + 5-amino-1-(5-phospho-D-ribosyl)imidazole + 2 proton + hydrogenphosphate | cytosol | 6.3.3.1 | 926037.3.3020_8.peg | -
AIRC4: Phosphoribosylaminoimidazole carboxylase | 5-amino-1-(5-phospho-D-ribosyl)imidazole + ATP + Bicarbonate -> 5-amino-1-(5-phospho-D-ribosyl)imidazole-4-carboxylate + ADP + proton + hydrogenphosphate | cytosol | 4.1.1.21 | 926037.3.1640_15.peg | -
PRASCSi: phosphoribosylaminoimidazolesuccinocarboxamide synthase | 5-amino-1-(5-phospho-D-ribosyl)imidazole-4-carboxylate + L-aspartate + ATP -> (S)-2-[5-Amino-1-(5-phospho-D-ribosyl)imidazole-4-carboxamido]succinate + ADP + proton + hydrogenphosphate | cytosol | 6.3.2.6 | 926037.3.3005_10.peg | -
GART: GAR transformylase-T | ATP + Formate + N1-(5-Phospho-D-ribosyl)glycinamide -> ADP + N2-Formyl-N1-(5-phospho-D-ribosyl)glycinamide + proton + hydrogenphosphate | cytosol | 2.1.2.- | SEEE5101_RS32890 | -
INSK: Insosine Kinase | ATP + Inosine -> ADP + proton + IMP | cytosol | 2.7.1.73 | SEEE5101_RS31325 | -

Genes: SEEE5101_RS34515, 926037.3.416_12.peg, 926037.3.1640_15.peg, 926037.3.1946_4.peg, 926037.3.3021_3.peg, SEEE5101_RS32890, 926037.3.300.peg, SEEE5101_RS31325, 926037.3.417.peg, 926037.3.3020_8.peg, 926037.3.3005_10.peg, 926037.3.663_5_6.peg